A KEGG organism pathway
Organism: Yersinia pseudotuberculosis MD67 (Prokaryotes > Bacteria > Enterobacteria > Yersinia)
Projected from a reference pathway through KEGG orthologs, so not all of it need apply to this organism.

## Reaction sequence 1
(1) Acetyl-[acyl-carrier protein] + Malonyl-[acyl-carrier protein] => Acetoacetyl-[acp]. Acetyl-[acyl-carrier protein] + Malonyl-[acyl-carrier protein] <=> Acetoacetyl-[acp] + CO2 + Acyl-carrier protein (R04355, EC 2.3.1.179, 2.3.1.41). Catalysed by 3-oxoacyl-[acyl-carrier-protein] synthase I: fabB (BZ21_1922), BZ21_809; 3-oxoacyl-[acyl-carrier-protein] synthase II: fabF (BZ21_1763), fabF (BZ21_726).
(2) Acetoacetyl-[acp] <=> (3R)-3-Hydroxybutanoyl-[acyl-carrier protein]. (3R)-3-Hydroxybutanoyl-[acyl-carrier protein] + NADP+ <=> Acetoacetyl-[acp] + NADPH + H+ (R04533, EC 1.1.1.100). Catalysed by 3-oxoacyl-[acyl-carrier protein] reductase: fabG (BZ21_1765), BZ21_810.
(3) (3R)-3-Hydroxybutanoyl-[acyl-carrier protein] <=> But-2-enoyl-[acyl-carrier protein]. (3R)-3-Hydroxybutanoyl-[acyl-carrier protein] <=> But-2-enoyl-[acyl-carrier protein] + H2O (R04428, EC 4.2.1.59). Catalysed by 3-hydroxyacyl-[acyl-carrier protein] dehydratase / trans-2-decenoyl-[acyl-carrier protein] isomerase: fabA (BZ21_728); 3-hydroxyacyl-[acyl-carrier-protein] dehydratase: fabZ (BZ21_2305), BZ21_808.
(4) But-2-enoyl-[acyl-carrier protein] <=> Butyryl-[acp]. Butyryl-[acp] + NAD+ <=> But-2-enoyl-[acyl-carrier protein] + NADH + H+ (R04429, EC 1.3.1.9). Catalysed by enoyl-[acyl-carrier protein] reductase / trans-2-enoyl-CoA reductase (NAD+): BZ21_3312.
(5) Butyryl-[acp] + Malonyl-[acyl-carrier protein] => 3-Oxohexanoyl-[acp]. Butyryl-[acp] + Malonyl-[acyl-carrier protein] <=> 3-Oxohexanoyl-[acp] + CO2 + Acyl-carrier protein (R04952, EC 2.3.1.179, 2.3.1.41). Catalysed by 3-oxoacyl-[acyl-carrier-protein] synthase I: fabB, BZ21_809; 3-oxoacyl-[acyl-carrier-protein] synthase II: fabF.
(6) 3-Oxohexanoyl-[acp] <=> (3R)-3-Hydroxyhexanoyl-[acyl-carrier protein]. (3R)-3-Hydroxyhexanoyl-[acyl-carrier protein] + NADP+ <=> 3-Oxohexanoyl-[acp] + NADPH + H+ (R04953, EC 1.1.1.100). Catalysed by 3-oxoacyl-[acyl-carrier protein] reductase: fabG, BZ21_810.
(7) (3R)-3-Hydroxyhexanoyl-[acyl-carrier protein] <=> trans-Hex-2-enoyl-[acp]. (3R)-3-Hydroxyhexanoyl-[acyl-carrier protein] <=> trans-Hex-2-enoyl-[acp] + H2O (R04954, EC 4.2.1.59). Catalysed by 3-hydroxyacyl-[acyl-carrier protein] dehydratase / trans-2-decenoyl-[acyl-carrier protein] isomerase: fabA; 3-hydroxyacyl-[acyl-carrier-protein] dehydratase: fabZ, BZ21_808.
(8) trans-Hex-2-enoyl-[acp] <=> Hexanoyl-[acp]. Hexanoyl-[acp] + NAD+ <=> trans-Hex-2-enoyl-[acp] + NADH + H+ (R04955, EC 1.3.1.9). Catalysed by enoyl-[acyl-carrier protein] reductase / trans-2-enoyl-CoA reductase (NAD+): BZ21_3312.
(9) Hexanoyl-[acp] + Malonyl-[acyl-carrier protein] => 3-Oxooctanoyl-[acp]. Hexanoyl-[acp] + Malonyl-[acyl-carrier protein] <=> 3-Oxooctanoyl-[acp] + CO2 + Acyl-carrier protein (R04957, EC 2.3.1.179, 2.3.1.41). Catalysed by 3-oxoacyl-[acyl-carrier-protein] synthase I: fabB, BZ21_809; 3-oxoacyl-[acyl-carrier-protein] synthase II: fabF.
(10) 3-Oxooctanoyl-[acp] <=> (3R)-3-Hydroxyoctanoyl-[acyl-carrier protein]. (3R)-3-Hydroxyoctanoyl-[acyl-carrier protein] + NADP+ <=> 3-Oxooctanoyl-[acp] + NADPH + H+ (R04536, EC 1.1.1.100). Catalysed by 3-oxoacyl-[acyl-carrier protein] reductase: fabG, BZ21_810.
(11) (3R)-3-Hydroxyoctanoyl-[acyl-carrier protein] <=> trans-Oct-2-enoyl-[acp]. (3R)-3-Hydroxyoctanoyl-[acyl-carrier protein] <=> trans-Oct-2-enoyl-[acp] + H2O (R04537, EC 4.2.1.59). Catalysed by 3-hydroxyacyl-[acyl-carrier protein] dehydratase / trans-2-decenoyl-[acyl-carrier protein] isomerase: fabA; 3-hydroxyacyl-[acyl-carrier-protein] dehydratase: fabZ, BZ21_808.
(12) trans-Oct-2-enoyl-[acp] <=> Octanoyl-[acp]. Octanoyl-[acp] + NAD+ <=> trans-Oct-2-enoyl-[acp] + NADH + H+ (R04958, EC 1.3.1.9). Catalysed by enoyl-[acyl-carrier protein] reductase / trans-2-enoyl-CoA reductase (NAD+): BZ21_3312.
(13) Octanoyl-[acp] + Malonyl-[acyl-carrier protein] => 3-Oxodecanoyl-[acp]. Octanoyl-[acp] + Malonyl-[acyl-carrier protein] <=> 3-Oxodecanoyl-[acp] + CO2 + Acyl-carrier protein (R04960, EC 2.3.1.179, 2.3.1.41). Catalysed by 3-oxoacyl-[acyl-carrier-protein] synthase I: fabB, BZ21_809; 3-oxoacyl-[acyl-carrier-protein] synthase II: fabF.
(14) 3-Oxodecanoyl-[acp] <=> (3R)-3-Hydroxydecanoyl-[acyl-carrier protein]. (3R)-3-Hydroxydecanoyl-[acyl-carrier protein] + NADP+ <=> 3-Oxodecanoyl-[acp] + NADPH (R04534, EC 1.1.1.100). Catalysed by 3-oxoacyl-[acyl-carrier protein] reductase: fabG, BZ21_810.
(15) (3R)-3-Hydroxydecanoyl-[acyl-carrier protein] <=> trans-Dec-2-enoyl-[acp]. (3R)-3-Hydroxydecanoyl-[acyl-carrier protein] <=> trans-Dec-2-enoyl-[acp] + H2O (R04535, EC 4.2.1.59). Catalysed by 3-hydroxyacyl-[acyl-carrier protein] dehydratase / trans-2-decenoyl-[acyl-carrier protein] isomerase: fabA; 3-hydroxyacyl-[acyl-carrier-protein] dehydratase: fabZ, BZ21_808.
(16) trans-Dec-2-enoyl-[acp] <=> Decanoyl-[acp]. Decanoyl-[acp] + NAD+ <=> trans-Dec-2-enoyl-[acp] + NADH + H+ (R04961, EC 1.3.1.9). Catalysed by enoyl-[acyl-carrier protein] reductase / trans-2-enoyl-CoA reductase (NAD+): BZ21_3312.
(17) Decanoyl-[acp] + Malonyl-[acyl-carrier protein] => 3-Oxododecanoyl-[acp]. Decanoyl-[acp] + Malonyl-[acyl-carrier protein] <=> 3-Oxododecanoyl-[acp] + CO2 + Acyl-carrier protein (R04963, EC 2.3.1.179, 2.3.1.41). Catalysed by 3-oxoacyl-[acyl-carrier-protein] synthase I: fabB, BZ21_809; 3-oxoacyl-[acyl-carrier-protein] synthase II: fabF.
(18) 3-Oxododecanoyl-[acp] <=> (3R)-3-Hydroxydodecanoyl-[acyl-carrier protein]. (3R)-3-Hydroxydodecanoyl-[acyl-carrier protein] + NADP+ <=> 3-Oxododecanoyl-[acp] + NADPH + H+ (R04964, EC 1.1.1.100). Catalysed by 3-oxoacyl-[acyl-carrier protein] reductase: fabG, BZ21_810.
(19) (3R)-3-Hydroxydodecanoyl-[acyl-carrier protein] <=> trans-Dodec-2-enoyl-[acp]. (3R)-3-Hydroxydodecanoyl-[acyl-carrier protein] <=> trans-Dodec-2-enoyl-[acp] + H2O (R04965, EC 4.2.1.59). Catalysed by 3-hydroxyacyl-[acyl-carrier protein] dehydratase / trans-2-decenoyl-[acyl-carrier protein] isomerase: fabA; 3-hydroxyacyl-[acyl-carrier-protein] dehydratase: fabZ, BZ21_808.
(20) trans-Dodec-2-enoyl-[acp] <=> Dodecanoyl-[acyl-carrier protein]. Dodecanoyl-[acyl-carrier protein] + NAD+ <=> trans-Dodec-2-enoyl-[acp] + NADH + H+ (R04724, EC 1.3.1.9). Catalysed by enoyl-[acyl-carrier protein] reductase / trans-2-enoyl-CoA reductase (NAD+): BZ21_3312.
(21) Dodecanoyl-[acyl-carrier protein] + Malonyl-[acyl-carrier protein] => 3-Oxotetradecanoyl-[acp]. Dodecanoyl-[acyl-carrier protein] + Malonyl-[acyl-carrier protein] <=> 3-Oxotetradecanoyl-[acp] + CO2 + Acyl-carrier protein (R04726, EC 2.3.1.179, 2.3.1.41). Catalysed by 3-oxoacyl-[acyl-carrier-protein] synthase I: fabB, BZ21_809; 3-oxoacyl-[acyl-carrier-protein] synthase II: fabF.
(22) 3-Oxotetradecanoyl-[acp] <=> (3R)-3-Hydroxytetradecanoyl-[acyl-carrier protein]. (3R)-3-Hydroxytetradecanoyl-[acyl-carrier protein] + NADP+ <=> 3-Oxotetradecanoyl-[acp] + NADPH + H+ (R04566, EC 1.1.1.100). Catalysed by 3-oxoacyl-[acyl-carrier protein] reductase: fabG, BZ21_810.
(23) (3R)-3-Hydroxytetradecanoyl-[acyl-carrier protein] <=> trans-Tetradec-2-enoyl-[acp]. (3R)-3-Hydroxytetradecanoyl-[acyl-carrier protein] <=> trans-Tetradec-2-enoyl-[acp] + H2O (R04568, EC 4.2.1.59). Catalysed by 3-hydroxyacyl-[acyl-carrier protein] dehydratase / trans-2-decenoyl-[acyl-carrier protein] isomerase: fabA; 3-hydroxyacyl-[acyl-carrier-protein] dehydratase: fabZ, BZ21_808.
(24) trans-Tetradec-2-enoyl-[acp] <=> Tetradecanoyl-[acp]. Tetradecanoyl-[acp] + NAD+ <=> trans-Tetradec-2-enoyl-[acp] + NADH + H+ (R04966, EC 1.3.1.9). Catalysed by enoyl-[acyl-carrier protein] reductase / trans-2-enoyl-CoA reductase (NAD+): BZ21_3312.
(25) Tetradecanoyl-[acp] + Malonyl-[acyl-carrier protein] => 3-Oxohexadecanoyl-[acp]. Tetradecanoyl-[acp] + Malonyl-[acyl-carrier protein] <=> 3-Oxohexadecanoyl-[acp] + CO2 + Acyl-carrier protein (R04968, EC 2.3.1.179, 2.3.1.41). Catalysed by 3-oxoacyl-[acyl-carrier-protein] synthase I: fabB, BZ21_809; 3-oxoacyl-[acyl-carrier-protein] synthase II: fabF.
(26) 3-Oxohexadecanoyl-[acp] <=> (3R)-3-Hydroxypalmitoyl-[acyl-carrier protein]. (3R)-3-Hydroxypalmitoyl-[acyl-carrier protein] + NADP+ <=> 3-Oxohexadecanoyl-[acp] + NADPH + H+ (R04543, EC 1.1.1.100). Catalysed by 3-oxoacyl-[acyl-carrier protein] reductase: fabG, BZ21_810.
(27) (3R)-3-Hydroxypalmitoyl-[acyl-carrier protein] <=> trans-Hexadec-2-enoyl-[acp]. (3R)-3-Hydroxypalmitoyl-[acyl-carrier protein] <=> trans-Hexadec-2-enoyl-[acp] + H2O (R04544, EC 4.2.1.59). Catalysed by 3-hydroxyacyl-[acyl-carrier protein] dehydratase / trans-2-decenoyl-[acyl-carrier protein] isomerase: fabA; 3-hydroxyacyl-[acyl-carrier-protein] dehydratase: fabZ, BZ21_808.
(28) trans-Hexadec-2-enoyl-[acp] <=> Hexadecanoyl-[acp]. Hexadecanoyl-[acp] + NAD+ <=> trans-Hexadec-2-enoyl-[acp] + NADH + H+ (R04969, EC 1.3.1.9). Catalysed by enoyl-[acyl-carrier protein] reductase / trans-2-enoyl-CoA reductase (NAD+): BZ21_3312.

## Reaction sequence 2 (genes listed for only part of it)
(1) Acetyl-CoA <=> Malonyl-CoA. ATP + Acetyl-CoA + HCO3- <=> ADP + Orthophosphate + Malonyl-CoA (R00742, EC 6.4.1.2). Catalysed by acetyl-CoA carboxylase, biotin carboxylase subunit: accC (BZ21_2899); acetyl-CoA carboxylase carboxyl transferase subunit alpha: accA (BZ21_2300); acetyl-CoA carboxylase carboxyl transferase subunit beta: accD (BZ21_1912); acetyl-CoA carboxylase biotin carboxyl carrier protein: accB (BZ21_2898).
(2) Malonyl-CoA => Malonyl-[acyl-carrier protein]. Malonyl-CoA + Acyl-carrier protein <=> CoA + Malonyl-[acyl-carrier protein] (R01626, EC 2.3.1.39). Catalysed by [acyl-carrier-protein] S-malonyltransferase: fabD (BZ21_1766), pksC (BZ21_817).
(3) From the substrate of step 1: Acetyl-CoA => Acetyl-[acyl-carrier protein]. Reaction R01624. No gene is listed for this step.
(4) Acetyl-[acyl-carrier protein] + Malonyl-[acyl-carrier protein] => Acetoacetyl-[acp]. Reaction R04355 (fabB, BZ21_809, fabF), as in step 1 of reaction sequence 1.
- Alternative to steps 3-4: Acetyl-CoA + Malonyl-[acyl-carrier protein] => Acetoacetyl-[acp]. Acetyl-CoA + Malonyl-[acyl-carrier protein] <=> Acetoacetyl-[acp] + CoA + CO2 (R10707, EC 2.3.1.180). Catalysed by 3-oxoacyl-[acyl-carrier-protein] synthase III: BZ21_1247, fabH (BZ21_1767).

## Further reactions
- Hexadecanoic acid => Palmitoyl-CoA. ATP + Hexadecanoic acid + CoA <=> AMP + Palmitoyl-CoA + Diphosphate (R01280, EC 6.2.1.3). Catalysed by long-chain-fatty-acid---CoA ligase: BZ21_1337, BZ21_4058.
- Acyl-[acyl-carrier protein] + Malonyl-[acyl-carrier protein] => 3-Oxoacyl-[acyl-carrier protein]. Acyl-[acyl-carrier protein] + Malonyl-[acyl-carrier protein] <=> 3-Oxoacyl-[acyl-carrier protein] + CO2 + Acyl-carrier protein (R02768, EC 2.3.1.179, 2.3.1.41). Catalysed by 3-oxoacyl-[acyl-carrier-protein] synthase I: fabB, BZ21_809; 3-oxoacyl-[acyl-carrier-protein] synthase II: fabF.
- 3-Oxoacyl-[acyl-carrier protein] <=> (3R)-3-Hydroxyacyl-[acyl-carrier protein]. (3R)-3-Hydroxyacyl-[acyl-carrier protein] + NADP+ <=> 3-Oxoacyl-[acyl-carrier protein] + NADPH + H+ (R02767, EC 1.1.1.100). Catalysed by 3-oxoacyl-[acyl-carrier protein] reductase: fabG, BZ21_810.
- (3R)-3-Hydroxyacyl-[acyl-carrier protein] <=> trans-2,3-Dehydroacyl-[acyl-carrier protein]. (3R)-3-Hydroxyacyl-[acyl-carrier protein] <=> trans-2,3-Dehydroacyl-[acyl-carrier protein] + H2O (R10208, EC 4.2.1.59). Catalysed by 3-hydroxyacyl-[acyl-carrier protein] dehydratase / trans-2-decenoyl-[acyl-carrier protein] isomerase: fabA; 3-hydroxyacyl-[acyl-carrier-protein] dehydratase: fabZ, BZ21_808.
- trans-2,3-Dehydroacyl-[acyl-carrier protein] <=> Acyl-[acyl-carrier protein]. Acyl-[acyl-carrier protein] + NAD+ <=> trans-2,3-Dehydroacyl-[acyl-carrier protein] + NADH + H+ (R01403, EC 1.3.1.9). Catalysed by enoyl-[acyl-carrier protein] reductase / trans-2-enoyl-CoA reductase (NAD+): BZ21_3312.
- Hexadecanoyl-[acp] + Malonyl-[acyl-carrier protein] => 3-Oxostearoyl-[acp]. Hexadecanoyl-[acp] + Malonyl-[acyl-carrier protein] <=> 3-Oxostearoyl-[acp] + Acyl-carrier protein + CO2 (R07762, EC 2.3.1.179, 2.3.1.41). Catalysed by 3-oxoacyl-[acyl-carrier-protein] synthase I: fabB, BZ21_809; 3-oxoacyl-[acyl-carrier-protein] synthase II: fabF.
- 3-Oxostearoyl-[acp] <=> (3R)-3-Hydroxyoctadecanoyl-[acyl-carrier protein]. 3-Oxostearoyl-[acp] + NADPH + H+ <=> (3R)-3-Hydroxyoctadecanoyl-[acyl-carrier protein] + NADP+ (R07763, EC 1.1.1.100). Catalysed by 3-oxoacyl-[acyl-carrier protein] reductase: fabG, BZ21_810.
- (3R)-3-Hydroxyoctadecanoyl-[acyl-carrier protein] <=> (2E)-Octadecenoyl-[acp]. (3R)-3-Hydroxyoctadecanoyl-[acyl-carrier protein] <=> (2E)-Octadecenoyl-[acp] + H2O (R07764, EC 2.3.1.-, 4.2.1.-). Catalysed by 3-hydroxyacyl-[acyl-carrier-protein] dehydratase: fabZ, BZ21_808.
- trans-Dec-2-enoyl-[acp] <=> cis-Dec-3-enoyl-[acp] (R07639, EC 5.3.3.14). Catalysed by 3-hydroxyacyl-[acyl-carrier protein] dehydratase / trans-2-decenoyl-[acyl-carrier protein] isomerase: fabA.
- Long-chain fatty acid => Long-chain acyl-CoA. ATP + Long-chain fatty acid + CoA <=> AMP + Diphosphate + Long-chain acyl-CoA (R00390, EC 6.2.1.3). Catalysed by long-chain-fatty-acid---CoA ligase: BZ21_1337, BZ21_4058.

## Other genes on the map
- acpP (BZ21_1764): acyl carrier protein [K02078]

This pathway is Fatty acid biosynthesis - Yersinia pseudotuberculosis MD67.
KEGG pathway ypu00061
Class: Metabolism > Lipid metabolism

## Modules complete in this genome
- beta-Oxidation, acyl-CoA synthesis (M00086)
- Fatty acid biosynthesis, initiation (M00082)
- Fatty acid biosynthesis, elongation (M00083)
